dipyrromethane cofactor biosynthesis in an organism or community that the file does not name
Subsystem of bin_145 (David-Lee86/min-com-choc), a genome-scale metabolic model of an organism or community that the file does not name. It holds 4 reactions.

- a [hydroxymethylbilane synthase] ES2 intermediate + porphobilinogen → a [hydroxymethylbilane synthase] ES3 intermediate + ammonium in the cytosol. RXN-21523, no gene assigned.
- a [hydroxymethylbilane synthase] ES3 intermediate + porphobilinogen → a [hydroxymethylbilane synthase] ES4 intermediate + ammonium in the cytosol. RXN-21524, no gene assigned.
- a [hydroxymethylbilane synthase] ES4 intermediate + H2O → preuroporphyrinogen + a holo-[hydroxymethylbilane synthase] in the cytosol. RXN-21525, no gene assigned.
- an apo-[hydroxymethylbilane synthase]-L-cysteine + preuroporphyrinogen → a [hydroxymethylbilane synthase] ES2 intermediate + H2O in the cytosol. RXN-21522, no gene assigned.